Vitamin B2 metabolism in Streptococcus agalactiae GB00919
Subsystem of AGORA2 Streptococcus agalactiae GB00919, a genome-scale metabolic model of Streptococcus agalactiae GB00919, version 2.01. It holds 13 reactions and 15 genes.

reaction | equation | compartment | EC | gene rule | PMID
3,4-Dihydroxy-2-butanone-4-phosphate synthase | D-ribulose 5-phosphate(2-) -> 3,4-dihydroxy-2-butanone 4-phosphate + Formate + H+ | cytosol | 4.1.99.12 | 1154949.3.146_6.peg | -
riboflavin synthase | 4-(1-D-Ribitylamino)-5-aminouracil + 3,4-dihydroxy-2-butanone 4-phosphate -> 6,7-Dimethyl-8-(1-D-ribityl)lumazine + 2 H2O + phosphate | cytosol | 2.5.1.9 | 1154949.3.147_8.peg | -
riboflavin synthase | 2 6,7-Dimethyl-8-(1-D-ribityl)lumazine -> 4-(1-D-Ribitylamino)-5-aminouracil + Riboflavin | cytosol | 2.5.1.9 | 1154949.3.145_10.peg | -
Riboflavin Kinase | ATP + Riboflavin -> ADP + FMN + H+ | cytosol | 2.7.1.26 | 1154949.3.673_19_17.peg | -
FMN Adenylyltransferase | ATP + FMN + H+ -> FAD + Diphosphate | cytosol | 2.7.7.2 | 1154949.3.673_19_17.peg | -
FMN reductase | FMN + H+ + NADH -> Reduced FMN + NAD+ | cytosol | 1.5.1.29 | WP_000766632.1 or WP_000673642.1 | -
diaminohydroxyphosphoribosylaminopryrimidine deaminase (25drapp) | 2,5-Diamino-6-(ribosylamino)-4-(3H)-pyrimidinone 5-phosphate + H2O + H+ -> 5-Amino-6-(5-phosphoribosylamino)uracil + Ammonium | cytosol | 3.5.4.26 | 1154949.3.144_2_5.peg | -
5-amino-6-(5-phosphoribosylamino)uracil reductase | 5-Amino-6-(5-phosphoribosylamino)uracil + H+ + NADPH -> 5-Amino-6-(5-phosphoribitylamino)uracil + NADP+ | cytosol | 1.1.1.193 | 1154949.3.144_2_5.peg | -
pyrimidine phosphatase | 5-Amino-6-(5-phosphoribitylamino)uracil + H2O -> 4-(1-D-Ribitylamino)-5-aminouracil + phosphate | cytosol | 3.1.3.- | - | -
GTP cyclohydrolase II | GTP + 3 H2O -> 2,5-Diamino-6-hydroxy-4-(5-phosphoribosylamino)-pyrimidine + Formate + 2 H+ + Diphosphate | cytosol | 3.5.4.25 | 1154949.3.146_6.peg | -
diaminohydroxyphosphoribosylaminopyrimidine deaminase | 2,5-Diamino-6-hydroxy-4-(5-phosphoribosylamino)-pyrimidine + H2O + H+ -> 5-Amino-6-(5-phosphoribosylamino)uracil + Ammonium | cytosol | 3.5.4.26 | SAG0358_RS0100750 and SAG0358_RS0100750 | -
GTP diphosphokinase | ATP + GTP -> AMP + Guanosine 3-diphosphate 5-triphosphate + H+ | cytosol | 2.7.6.5 | SAG0358_RS0103895 or (QOR44_RS09180 or WP_000061344.1 or WP_000449636.1 or SAG0358_RS0107895 or SAG0358_RS0111560) | -
5-Nucleotidase (dTMP) | H2O + NMN -> phosphate + N-Ribosylnicotinamide | cytosol | 3.1.3.35, 3.1.3.5, 3.1.3.89 | SAG0358_RS0107915 | -